GCF_001406695.1 (pascalaldo/bigg_models_data): Pyrimidine catabolism
Organism: an organism or community that the file does not name
3 reactions and 1 gene.
The model file names no subsystems; reactions are grouped by the subsystem or pathway that their identifiers have in BiGG, VMH, KEGG or MetaCyc, so a group may be only a fragment of its pathway.

- 5,6-Dihydrothymine + H2O → 3-Ureidoisobutyrate + H+ in the cytosol. Dihydropyrimidinase (dihydrothymine) (EC 3.5.2.2), no gene assigned.
- 5,6-Dihydrothymine + Nicotinamide adenine dinucleotide phosphate ⇌ H+ + Nicotinamide adenine dinucleotide phosphate - reduced + Thymine in the cytosol. Dihydrothymin dehydrogenase (NADP) (EC 1.3.1.2), no gene assigned.
- N-Carbamoyl-beta-alanine + H2O + 2 H+ → Beta-Alanine + CO2 + Ammonium in the cytosol. B-ureidopropionase (EC 3.5.1.6), encoded by CLOINNGCF_001406695_05890.